# Cardiolipin Biosynthesis CL(20:4(5Z,8Z,11Z,14Z)/16:1(9Z)/18:0/16:1(9Z)) (SMP0688791)

Organism: Rattus norvegicus
Category: Metabolite Pathway / Metabolic
Propagated by homology from SMP0236417

## Description
Cardiolipin (CL) is an important component of the inner mitochondrial membrane where it constitutes about 20% of the total lipid composition. It is essential for the optimal function of numerous enzymes that are involved in mitochondrial energy metabolism (Wikipedia). Cardiolipin biosynthesis occurs mainly in the mitochondria, but there also exists an alternative synthesis route for CDP-diacylglycerol that takes place in the endoplasmic reticulum. This second route may supplement this pathway. All membrane-localized enzymes are coloured dark green in the image. First, dihydroxyacetone phosphate (or glycerone phosphate) from glycolysis is used by the cytosolic enzyme glycerol-3-phosphate dehydrogenase [NAD(+)] to synthesize sn-glycerol 3-phosphate. Second, the mitochondrial outer membrane enzyme glycerol-3-phosphate acyltransferase esterifies an acyl-group to the sn-1 position of sn-glycerol 3-phosphate to form 1-acyl-sn-glycerol 3-phosphate (lysophosphatidic acid or LPA). Third, the enzyme 1-acyl-sn-glycerol-3-phosphate acyltransferase converts LPA into phosphatidic acid (PA or 1,2-diacyl-sn-glycerol 3-phosphate) by esterifying an acyl-group to the sn-2 position of the glycerol backbone. PA is then transferred to the inner mitochondrial membrane to continue cardiolipin synthesis. Fourth, magnesium-dependent phosphatidate cytidylyltransferase catalyzes the conversion of PA into CDP-diacylglycerol. Fifth, CDP-diacylglycerol--glycerol-3-phosphate 3-phosphatidyltransferase synthesizes phosphatidylglycerophosphate (PGP). Sixth, phosphatidylglycerophosphatase and protein-tyrosine phosphatase dephosphorylates PGP to form phosphatidylglycerol (PG). Last, cardiolipin synthase catalyzes the synthesis of cardiolipin by transferring a phosphatidyl group from a second CDP-diacylglycerol to PG. It requires a divalent metal cation cofactor.

## References
PMID 15057822, PMID 22673903, PMID 15489334, PMID 15632090